Metabolic pathways - Moraxella catarrhalis 25239 (part 1 of 5)
KEGG pathway mcat01100
Organism: Moraxella catarrhalis 25239 (Prokaryotes > Bacteria > other Gammaproteobacteria > Moraxella)
Derived from the reference map by orthology, which does not show that the pathway is active here.
Class: Pathway map

## Fatty acid biosynthesis, elongation (module M00083, complete in this genome)
Step 1: Acetyl-[acyl-carrier protein] + Malonyl-[acyl-carrier protein] <=> Acetoacetyl-[acp]. Acetyl-[acyl-carrier protein] + Malonyl-[acyl-carrier protein] <=> Acetoacetyl-[acp] + CO2 + Acyl-carrier protein (R04355, EC 2.3.1.179, 2.3.1.41). Catalysed by 3-oxoacyl-[acyl-carrier-protein] synthase I: fabB (MC25239_00248); 3-oxoacyl-[acyl-carrier-protein] synthase II: fabF (MC25239_01752).
Step 2: Acetoacetyl-[acp] <=> (3R)-3-Hydroxybutanoyl-[acyl-carrier protein]. (3R)-3-Hydroxybutanoyl-[acyl-carrier protein] + NADP+ <=> Acetoacetyl-[acp] + NADPH + H+ (R04533, EC 1.1.1.100). Catalysed by 3-oxoacyl-[acyl-carrier protein] reductase: fabG_1 (MC25239_00476), fabG_2 (MC25239_01484).
Step 3: (3R)-3-Hydroxybutanoyl-[acyl-carrier protein] <=> But-2-enoyl-[acyl-carrier protein]. (3R)-3-Hydroxybutanoyl-[acyl-carrier protein] <=> But-2-enoyl-[acyl-carrier protein] + H2O (R04428, EC 4.2.1.59). Catalysed by 3-hydroxyacyl-[acyl-carrier-protein] dehydratase: fabZ (MC25239_00552).
Step 4: But-2-enoyl-[acyl-carrier protein] <=> Butyryl-[acp]. Butyryl-[acp] + NAD+ <=> But-2-enoyl-[acyl-carrier protein] + NADH + H+ (R04429, EC 1.3.1.9). Catalysed by enoyl-[acyl-carrier protein] reductase I: fabI (MC25239_01061). Alternatively: Butyryl-[acp] + NADP+ <=> But-2-enoyl-[acyl-carrier protein] + NADPH + H+ (R04430, EC 1.3.1.10). Catalysed by enoyl-[acyl-carrier protein] reductase I: fabI.
Step 5: Butyryl-[acp] + Malonyl-[acyl-carrier protein] <=> 3-Oxohexanoyl-[acp]. Butyryl-[acp] + Malonyl-[acyl-carrier protein] <=> 3-Oxohexanoyl-[acp] + CO2 + Acyl-carrier protein (R04952, EC 2.3.1.179, 2.3.1.41). Catalysed by 3-oxoacyl-[acyl-carrier-protein] synthase I: fabB; 3-oxoacyl-[acyl-carrier-protein] synthase II: fabF.
Step 6: 3-Oxohexanoyl-[acp] <=> (3R)-3-Hydroxyhexanoyl-[acyl-carrier protein]. (3R)-3-Hydroxyhexanoyl-[acyl-carrier protein] + NADP+ <=> 3-Oxohexanoyl-[acp] + NADPH + H+ (R04953, EC 1.1.1.100). Catalysed by 3-oxoacyl-[acyl-carrier protein] reductase: fabG_1, fabG_2.
Step 7: (3R)-3-Hydroxyhexanoyl-[acyl-carrier protein] <=> trans-Hex-2-enoyl-[acp]. (3R)-3-Hydroxyhexanoyl-[acyl-carrier protein] <=> trans-Hex-2-enoyl-[acp] + H2O (R04954, EC 4.2.1.59). Catalysed by 3-hydroxyacyl-[acyl-carrier-protein] dehydratase: fabZ.
Step 8: trans-Hex-2-enoyl-[acp] <=> Hexanoyl-[acp]. Hexanoyl-[acp] + NAD+ <=> trans-Hex-2-enoyl-[acp] + NADH + H+ (R04955, EC 1.3.1.9). Catalysed by enoyl-[acyl-carrier protein] reductase I: fabI. Alternatively: Hexanoyl-[acp] + NADP+ <=> trans-Hex-2-enoyl-[acp] + NADPH + H+ (R04956, EC 1.3.1.10). Catalysed by enoyl-[acyl-carrier protein] reductase I: fabI.
Step 9: Hexanoyl-[acp] + Malonyl-[acyl-carrier protein] <=> 3-Oxooctanoyl-[acp]. Hexanoyl-[acp] + Malonyl-[acyl-carrier protein] <=> 3-Oxooctanoyl-[acp] + CO2 + Acyl-carrier protein (R04957, EC 2.3.1.179, 2.3.1.41). Catalysed by 3-oxoacyl-[acyl-carrier-protein] synthase I: fabB; 3-oxoacyl-[acyl-carrier-protein] synthase II: fabF.
Step 10: 3-Oxooctanoyl-[acp] <=> (3R)-3-Hydroxyoctanoyl-[acyl-carrier protein]. (3R)-3-Hydroxyoctanoyl-[acyl-carrier protein] + NADP+ <=> 3-Oxooctanoyl-[acp] + NADPH + H+ (R04536, EC 1.1.1.100). Catalysed by 3-oxoacyl-[acyl-carrier protein] reductase: fabG_1, fabG_2.
Step 11: (3R)-3-Hydroxyoctanoyl-[acyl-carrier protein] <=> trans-Oct-2-enoyl-[acp]. (3R)-3-Hydroxyoctanoyl-[acyl-carrier protein] <=> trans-Oct-2-enoyl-[acp] + H2O (R04537, EC 4.2.1.59). Catalysed by 3-hydroxyacyl-[acyl-carrier-protein] dehydratase: fabZ.
Step 12: trans-Oct-2-enoyl-[acp] <=> Octanoyl-[acp]. Octanoyl-[acp] + NAD+ <=> trans-Oct-2-enoyl-[acp] + NADH + H+ (R04958, EC 1.3.1.9). Catalysed by enoyl-[acyl-carrier protein] reductase I: fabI. Alternatively: Octanoyl-[acp] + NADP+ <=> trans-Oct-2-enoyl-[acp] + NADPH + H+ (R04959, EC 1.3.1.10). Catalysed by enoyl-[acyl-carrier protein] reductase I: fabI.
Step 13: Octanoyl-[acp] + Malonyl-[acyl-carrier protein] <=> 3-Oxodecanoyl-[acp]. Octanoyl-[acp] + Malonyl-[acyl-carrier protein] <=> 3-Oxodecanoyl-[acp] + CO2 + Acyl-carrier protein (R04960, EC 2.3.1.179, 2.3.1.41). Catalysed by 3-oxoacyl-[acyl-carrier-protein] synthase I: fabB; 3-oxoacyl-[acyl-carrier-protein] synthase II: fabF.
Step 14: 3-Oxodecanoyl-[acp] <=> (3R)-3-Hydroxydecanoyl-[acyl-carrier protein]. (3R)-3-Hydroxydecanoyl-[acyl-carrier protein] + NADP+ <=> 3-Oxodecanoyl-[acp] + NADPH (R04534, EC 1.1.1.100). Catalysed by 3-oxoacyl-[acyl-carrier protein] reductase: fabG_1, fabG_2.
Step 15: (3R)-3-Hydroxydecanoyl-[acyl-carrier protein] <=> trans-Dec-2-enoyl-[acp]. (3R)-3-Hydroxydecanoyl-[acyl-carrier protein] <=> trans-Dec-2-enoyl-[acp] + H2O (R04535, EC 4.2.1.59). Catalysed by 3-hydroxyacyl-[acyl-carrier-protein] dehydratase: fabZ.
Step 16: trans-Dec-2-enoyl-[acp] <=> Decanoyl-[acp]. Decanoyl-[acp] + NAD+ <=> trans-Dec-2-enoyl-[acp] + NADH + H+ (R04961, EC 1.3.1.9). Catalysed by enoyl-[acyl-carrier protein] reductase I: fabI. Alternatively: Decanoyl-[acp] + NADP+ <=> trans-Dec-2-enoyl-[acp] + NADPH + H+ (R04962, EC 1.3.1.10). Catalysed by enoyl-[acyl-carrier protein] reductase I: fabI.
Step 17: Decanoyl-[acp] + Malonyl-[acyl-carrier protein] <=> 3-Oxododecanoyl-[acp]. Decanoyl-[acp] + Malonyl-[acyl-carrier protein] <=> 3-Oxododecanoyl-[acp] + CO2 + Acyl-carrier protein (R04963, EC 2.3.1.179, 2.3.1.41). Catalysed by 3-oxoacyl-[acyl-carrier-protein] synthase I: fabB; 3-oxoacyl-[acyl-carrier-protein] synthase II: fabF.
Step 18: 3-Oxododecanoyl-[acp] <=> (3R)-3-Hydroxydodecanoyl-[acyl-carrier protein]. (3R)-3-Hydroxydodecanoyl-[acyl-carrier protein] + NADP+ <=> 3-Oxododecanoyl-[acp] + NADPH + H+ (R04964, EC 1.1.1.100). Catalysed by 3-oxoacyl-[acyl-carrier protein] reductase: fabG_1, fabG_2.
Step 19: (3R)-3-Hydroxydodecanoyl-[acyl-carrier protein] <=> trans-Dodec-2-enoyl-[acp]. (3R)-3-Hydroxydodecanoyl-[acyl-carrier protein] <=> trans-Dodec-2-enoyl-[acp] + H2O (R04965, EC 4.2.1.59). Catalysed by 3-hydroxyacyl-[acyl-carrier-protein] dehydratase: fabZ.
Step 20: trans-Dodec-2-enoyl-[acp] <=> Dodecanoyl-[acyl-carrier protein]. Dodecanoyl-[acyl-carrier protein] + NAD+ <=> trans-Dodec-2-enoyl-[acp] + NADH + H+ (R04724, EC 1.3.1.9). Catalysed by enoyl-[acyl-carrier protein] reductase I: fabI. Alternatively: Dodecanoyl-[acyl-carrier protein] + NADP+ <=> trans-Dodec-2-enoyl-[acp] + NADPH + H+ (R04725, EC 1.3.1.10). Catalysed by enoyl-[acyl-carrier protein] reductase I: fabI.
Step 21: Dodecanoyl-[acyl-carrier protein] + Malonyl-[acyl-carrier protein] <=> 3-Oxotetradecanoyl-[acp]. Dodecanoyl-[acyl-carrier protein] + Malonyl-[acyl-carrier protein] <=> 3-Oxotetradecanoyl-[acp] + CO2 + Acyl-carrier protein (R04726, EC 2.3.1.179, 2.3.1.41). Catalysed by 3-oxoacyl-[acyl-carrier-protein] synthase I: fabB; 3-oxoacyl-[acyl-carrier-protein] synthase II: fabF.
Step 22: 3-Oxotetradecanoyl-[acp] <=> (3R)-3-Hydroxytetradecanoyl-[acyl-carrier protein]. (3R)-3-Hydroxytetradecanoyl-[acyl-carrier protein] + NADP+ <=> 3-Oxotetradecanoyl-[acp] + NADPH + H+ (R04566, EC 1.1.1.100). Catalysed by 3-oxoacyl-[acyl-carrier protein] reductase: fabG_1, fabG_2.
Step 23: (3R)-3-Hydroxytetradecanoyl-[acyl-carrier protein] <=> trans-Tetradec-2-enoyl-[acp]. (3R)-3-Hydroxytetradecanoyl-[acyl-carrier protein] <=> trans-Tetradec-2-enoyl-[acp] + H2O (R04568, EC 4.2.1.59). Catalysed by 3-hydroxyacyl-[acyl-carrier-protein] dehydratase: fabZ.
Step 24: trans-Tetradec-2-enoyl-[acp] <=> Tetradecanoyl-[acp]. Tetradecanoyl-[acp] + NAD+ <=> trans-Tetradec-2-enoyl-[acp] + NADH + H+ (R04966, EC 1.3.1.9). Catalysed by enoyl-[acyl-carrier protein] reductase I: fabI. Alternatively: Tetradecanoyl-[acp] + NADP+ <=> trans-Tetradec-2-enoyl-[acp] + NADPH + H+ (R04967, EC 1.3.1.10). Catalysed by enoyl-[acyl-carrier protein] reductase I: fabI.
Step 25: Tetradecanoyl-[acp] + Malonyl-[acyl-carrier protein] <=> 3-Oxohexadecanoyl-[acp]. Tetradecanoyl-[acp] + Malonyl-[acyl-carrier protein] <=> 3-Oxohexadecanoyl-[acp] + CO2 + Acyl-carrier protein (R04968, EC 2.3.1.179, 2.3.1.41). Catalysed by 3-oxoacyl-[acyl-carrier-protein] synthase I: fabB; 3-oxoacyl-[acyl-carrier-protein] synthase II: fabF.
Step 26: 3-Oxohexadecanoyl-[acp] <=> (3R)-3-Hydroxypalmitoyl-[acyl-carrier protein]. (3R)-3-Hydroxypalmitoyl-[acyl-carrier protein] + NADP+ <=> 3-Oxohexadecanoyl-[acp] + NADPH + H+ (R04543, EC 1.1.1.100). Catalysed by 3-oxoacyl-[acyl-carrier protein] reductase: fabG_1, fabG_2.
Step 27: (3R)-3-Hydroxypalmitoyl-[acyl-carrier protein] <=> trans-Hexadec-2-enoyl-[acp]. (3R)-3-Hydroxypalmitoyl-[acyl-carrier protein] <=> trans-Hexadec-2-enoyl-[acp] + H2O (R04544, EC 4.2.1.59). Catalysed by 3-hydroxyacyl-[acyl-carrier-protein] dehydratase: fabZ.
Step 28: trans-Hexadec-2-enoyl-[acp] <=> Hexadecanoyl-[acp]. Hexadecanoyl-[acp] + NAD+ <=> trans-Hexadec-2-enoyl-[acp] + NADH + H+ (R04969, EC 1.3.1.9). Catalysed by enoyl-[acyl-carrier protein] reductase I: fabI. Alternatively: Hexadecanoyl-[acp] + NADP+ <=> trans-Hexadec-2-enoyl-[acp] + NADPH + H+ (R04970, EC 1.3.1.10). Catalysed by enoyl-[acyl-carrier protein] reductase I: fabI.

## Citrate cycle (TCA cycle, Krebs cycle) (module M00009, complete in this genome)
Step 1: Acetyl-CoA + Oxaloacetate <=> Citrate. Citrate + CoA <=> Acetyl-CoA + H2O + Oxaloacetate (R00351, EC 2.3.3.1). Catalysed by citrate synthase: gltA (MC25239_00107).
Step 2: Citrate <=> Isocitrate. Citrate <=> cis-Aconitate + H2O (R01325, EC 4.2.1.3). Catalysed by aconitate hydratase 2 / 2-methylisocitrate dehydratase: acnB (MC25239_00411). Then: Isocitrate <=> cis-Aconitate + H2O (R01900, EC 4.2.1.3). Catalysed by aconitate hydratase 2 / 2-methylisocitrate dehydratase: acnB. Alternatively: Citrate <=> Isocitrate (R01324, EC 4.2.1.3). Catalysed by aconitate hydratase 2 / 2-methylisocitrate dehydratase: acnB.
Step 3: Isocitrate <=> 2-Oxoglutarate. Isocitrate + NADP+ <=> Oxalosuccinate + NADPH + H+ (R01899, EC 1.1.1.42). Catalysed by isocitrate dehydrogenase: icd2 (MC25239_00350). Then: Oxalosuccinate <=> 2-Oxoglutarate + CO2 (R00268, EC 1.1.1.42). Catalysed by isocitrate dehydrogenase: icd2. Alternatively: Isocitrate + NADP+ <=> 2-Oxoglutarate + CO2 + NADPH + H+ (R00267, EC 1.1.1.42). Catalysed by isocitrate dehydrogenase: icd2.
Step 4: 2-Oxoglutarate + Enzyme N6-(lipoyl)lysine => [Dihydrolipoyllysine-residue succinyltransferase] S-succinyldihydrolipoyllysine. 2-Oxoglutarate + Thiamin diphosphate <=> 3-Carboxy-1-hydroxypropyl-ThPP + CO2 (R00621, EC 1.2.4.2). Catalysed by 2-oxoglutarate dehydrogenase E1 component: sucA (MC25239_00112). Then: 3-Carboxy-1-hydroxypropyl-ThPP + Enzyme N6-(lipoyl)lysine <=> [Dihydrolipoyllysine-residue succinyltransferase] S-succinyldihydrolipoyllysine + Thiamin diphosphate (R03316, EC 1.2.4.2). Catalysed by 2-oxoglutarate dehydrogenase E1 component: sucA. Alternatively: 2-Oxoglutarate + Enzyme N6-(lipoyl)lysine <=> [Dihydrolipoyllysine-residue succinyltransferase] S-succinyldihydrolipoyllysine + CO2 (R01700, EC 1.2.4.2). Catalysed by 2-oxoglutarate dehydrogenase E1 component: sucA.
Step 5: [Dihydrolipoyllysine-residue succinyltransferase] S-succinyldihydrolipoyllysine => Succinyl-CoA + Enzyme N6-(dihydrolipoyl)lysine. Succinyl-CoA + Enzyme N6-(dihydrolipoyl)lysine <=> CoA + [Dihydrolipoyllysine-residue succinyltransferase] S-succinyldihydrolipoyllysine (R02570, EC 2.3.1.61). Catalysed by 2-oxoglutarate dehydrogenase E2 component (dihydrolipoamide succinyltransferase): sucB (MC25239_00113).
Step 6: Enzyme N6-(dihydrolipoyl)lysine <=> Enzyme N6-(lipoyl)lysine. Enzyme N6-(dihydrolipoyl)lysine + NAD+ <=> Enzyme N6-(lipoyl)lysine + NADH + H+ (R07618, EC 1.8.1.4). Catalysed by dihydrolipoyl dehydrogenase: lpd (MC25239_00114).
Step 7: Succinyl-CoA <=> Succinate. Succinyl-CoA + Acetate <=> Acetyl-CoA + Succinate (R10343, EC 2.8.3.18). Catalysed by succinyl-CoA:acetate CoA-transferase: scpC (MC25239_00653).
Step 8: Succinate <=> Fumarate. Quinone + Succinate <=> Hydroquinone + Fumarate (R02164, EC 1.3.5.1). Catalysed by succinate dehydrogenase flavoprotein subunit: sdhA (MC25239_00110); succinate dehydrogenase iron-sulfur subunit: sdhB (MC25239_00111); succinate dehydrogenase cytochrome b subunit: sdhC (MC25239_00108); succinate dehydrogenase membrane anchor subunit: sdhD (MC25239_00109).
Step 9: Fumarate <=> (S)-Malate. (S)-Malate <=> Fumarate + H2O (R01082, EC 4.2.1.2). Catalysed by fumarate hydratase, class I: fumB (MC25239_01659); fumarate hydratase, class II: fumC (MC25239_01055).
Step 10: (S)-Malate <=> Oxaloacetate. (S)-Malate + NAD+ <=> Oxaloacetate + NADH + H+ (R00342, EC 1.1.1.37). Catalysed by malate dehydrogenase: mdh (MC25239_01399).

## Valine/isoleucine biosynthesis, pyruvate => valine / 2-oxobutanoate => isoleucine (module M00019, complete in this genome)
Step 1: Pyruvate <=> (S)-2-Acetolactate. (S)-2-Acetolactate + CO2 <=> 2 Pyruvate (R00226, EC 2.2.1.6). Catalysed by acetolactate synthase I/II/III large subunit: ilvI (MC25239_01480); acetolactate synthase I/III small subunit: ilvH (MC25239_01479).
Step 2: (S)-2-Acetolactate <=> 3-Hydroxy-3-methyl-2-oxobutanoic acid (R05071, EC 1.1.1.86). Catalysed by ketol-acid reductoisomerase: ilvC (MC25239_01478).
Step 3: 3-Hydroxy-3-methyl-2-oxobutanoic acid => (R)-2,3-Dihydroxy-3-methylbutanoate. (R)-2,3-Dihydroxy-3-methylbutanoate + NADP+ <=> 3-Hydroxy-3-methyl-2-oxobutanoic acid + NADPH + H+ (R04440, EC 1.1.1.86). Catalysed by ketol-acid reductoisomerase: ilvC.
  Alternative to steps 2-3: (S)-2-Acetolactate => (R)-2,3-Dihydroxy-3-methylbutanoate. (R)-2,3-Dihydroxy-3-methylbutanoate + NADP+ <=> (S)-2-Acetolactate + NADPH + H+ (R04439, EC 1.1.1.86). Catalysed by ketol-acid reductoisomerase: ilvC.
Step 4: (R)-2,3-Dihydroxy-3-methylbutanoate <=> 3-Methyl-2-oxobutanoic acid. (R)-2,3-Dihydroxy-3-methylbutanoate <=> 3-Methyl-2-oxobutanoic acid + H2O (R04441, EC 4.2.1.9). Catalysed by dihydroxy-acid dehydratase: ilvD (MC25239_00481).
Step 5: 3-Methyl-2-oxobutanoic acid <=> L-Valine. L-Valine + 2-Oxoglutarate <=> 3-Methyl-2-oxobutanoic acid + L-Glutamate (R01214, EC 2.6.1.42). Catalysed by branched-chain amino acid aminotransferase: ilvE (MC25239_01112).
Step 6: New starting compound: 2-Oxobutanoate <=> (S)-2-Aceto-2-hydroxybutanoate. Pyruvate + 2-Oxobutanoate <=> (S)-2-Aceto-2-hydroxybutanoate + CO2 (R08648, EC 2.2.1.6). Catalysed by acetolactate synthase I/II/III large subunit: ilvI; acetolactate synthase I/III small subunit: ilvH.
Step 7: (S)-2-Aceto-2-hydroxybutanoate <=> (R)-3-Hydroxy-3-methyl-2-oxopentanoate (R05069, EC 1.1.1.86). Catalysed by ketol-acid reductoisomerase: ilvC.
Step 8: (R)-3-Hydroxy-3-methyl-2-oxopentanoate => (R)-2,3-Dihydroxy-3-methylpentanoate. (R)-2,3-Dihydroxy-3-methylpentanoate + NADP+ <=> (R)-3-Hydroxy-3-methyl-2-oxopentanoate + NADPH + H+ (R05068, EC 1.1.1.86). Catalysed by ketol-acid reductoisomerase: ilvC.
Step 9: (R)-2,3-Dihydroxy-3-methylpentanoate <=> (S)-3-Methyl-2-oxopentanoic acid. (R)-2,3-Dihydroxy-3-methylpentanoate <=> (S)-3-Methyl-2-oxopentanoic acid + H2O (R05070, EC 4.2.1.9). Catalysed by dihydroxy-acid dehydratase: ilvD.
Step 10: (S)-3-Methyl-2-oxopentanoic acid <=> L-Isoleucine. L-Isoleucine + 2-Oxoglutarate <=> (S)-3-Methyl-2-oxopentanoic acid + L-Glutamate (R02199, EC 2.6.1.42). Catalysed by branched-chain amino acid aminotransferase: ilvE.

## De novo purine biosynthesis, PRPP + glutamine => IMP (module M00048, complete in this genome)
Step 1: 5-Phospho-alpha-D-ribose 1-diphosphate + L-Glutamine <=> 5-Phosphoribosylamine. 5-Phosphoribosylamine + Diphosphate + L-Glutamate <=> L-Glutamine + 5-Phospho-alpha-D-ribose 1-diphosphate + H2O (R01072, EC 2.4.2.14). Catalysed by amidophosphoribosyltransferase: purF (MC25239_00927).
Step 2: 5-Phosphoribosylamine <=> 5'-Phosphoribosylglycinamide. ATP + 5-Phosphoribosylamine + Glycine <=> ADP + Orthophosphate + 5'-Phosphoribosylglycinamide (R04144, EC 6.3.4.13). Catalysed by phosphoribosylamine---glycine ligase: purD (MC25239_00887).
Step 3: 5'-Phosphoribosylglycinamide <=> 5'-Phosphoribosyl-N-formylglycinamide. 10-Formyltetrahydrofolate + 5'-Phosphoribosylglycinamide <=> Tetrahydrofolate + 5'-Phosphoribosyl-N-formylglycinamide (R04325, EC 2.1.2.2). Catalysed by phosphoribosylglycinamide formyltransferase 1: purN (MC25239_00576).
Step 4: 5'-Phosphoribosyl-N-formylglycinamide <=> 2-(Formamido)-N1-(5'-phosphoribosyl)acetamidine. ATP + 5'-Phosphoribosyl-N-formylglycinamide + L-Glutamine + H2O <=> ADP + Orthophosphate + 2-(Formamido)-N1-(5'-phosphoribosyl)acetamidine + L-Glutamate (R04463, EC 6.3.5.3). Catalysed by phosphoribosylformylglycinamidine synthase: purL (MC25239_00151).
Step 5: 2-(Formamido)-N1-(5'-phosphoribosyl)acetamidine <=> Aminoimidazole ribotide. ATP + 2-(Formamido)-N1-(5'-phosphoribosyl)acetamidine <=> ADP + Orthophosphate + Aminoimidazole ribotide (R04208, EC 6.3.3.1). Catalysed by phosphoribosylformylglycinamidine cyclo-ligase: purM (MC25239_00575).
Step 6: Aminoimidazole ribotide <=> 5-Carboxyamino-1-(5-phospho-D-ribosyl)imidazole. ATP + Aminoimidazole ribotide + HCO3- <=> ADP + Orthophosphate + 5-Carboxyamino-1-(5-phospho-D-ribosyl)imidazole (R07404, EC 6.3.4.18). Catalysed by 5-(carboxyamino)imidazole ribonucleotide synthase: purK (MC25239_00429).
Step 7: 5-Carboxyamino-1-(5-phospho-D-ribosyl)imidazole <=> 1-(5-Phospho-D-ribosyl)-5-amino-4-imidazolecarboxylate (R07405, EC 5.4.99.18). Catalysed by 5-(carboxyamino)imidazole ribonucleotide mutase: purE (MC25239_00430).
Step 8: 1-(5-Phospho-D-ribosyl)-5-amino-4-imidazolecarboxylate <=> 1-(5'-Phosphoribosyl)-5-amino-4-(N-succinocarboxamide)-imidazole. ATP + 1-(5-Phospho-D-ribosyl)-5-amino-4-imidazolecarboxylate + L-Aspartate <=> ADP + Orthophosphate + 1-(5'-Phosphoribosyl)-5-amino-4-(N-succinocarboxamide)-imidazole (R04591, EC 6.3.2.6). Catalysed by phosphoribosylaminoimidazole-succinocarboxamide synthase: purC (MC25239_00264).
Step 9: 1-(5'-Phosphoribosyl)-5-amino-4-(N-succinocarboxamide)-imidazole <=> 1-(5'-Phosphoribosyl)-5-amino-4-imidazolecarboxamide. 1-(5'-Phosphoribosyl)-5-amino-4-(N-succinocarboxamide)-imidazole <=> Fumarate + 1-(5'-Phosphoribosyl)-5-amino-4-imidazolecarboxamide (R04559, EC 4.3.2.2). Catalysed by adenylosuccinate lyase: purB (MC25239_00588).
Step 10: 1-(5'-Phosphoribosyl)-5-amino-4-imidazolecarboxamide <=> 1-(5'-Phosphoribosyl)-5-formamido-4-imidazolecarboxamide. 10-Formyltetrahydrofolate + 1-(5'-Phosphoribosyl)-5-amino-4-imidazolecarboxamide <=> Tetrahydrofolate + 1-(5'-Phosphoribosyl)-5-formamido-4-imidazolecarboxamide (R04560, EC 2.1.2.3). Catalysed by phosphoribosylaminoimidazolecarboxamide formyltransferase / IMP cyclohydrolase: purH (MC25239_00610).
Step 11: 1-(5'-Phosphoribosyl)-5-formamido-4-imidazolecarboxamide <=> IMP. IMP + H2O <=> 1-(5'-Phosphoribosyl)-5-formamido-4-imidazolecarboxamide (R01127, EC 3.5.4.10). Catalysed by phosphoribosylaminoimidazolecarboxamide formyltransferase / IMP cyclohydrolase: purH.

## Heme biosynthesis, plants and bacteria, glutamate => heme (module M00121, complete in this genome)
Step 1: L-Glutamate <=> L-Glutamyl-tRNA(Glu). tRNA(Glu) + L-Glutamate + ATP <=> L-Glutamyl-tRNA(Glu) + Diphosphate + AMP (R05578, EC 6.1.1.17). Catalysed by glutamyl-tRNA synthetase: gltX (MC25239_01693).
Step 2: L-Glutamyl-tRNA(Glu) <=> (S)-4-Amino-5-oxopentanoate. L-Glutamyl-tRNA(Glu) + NADPH + H+ <=> (S)-4-Amino-5-oxopentanoate + tRNA(Glu) + NADP+ (R04109, EC 1.2.1.70). Catalysed by glutamyl-tRNA reductase: hemA (MC25239_00218).
Step 3: (S)-4-Amino-5-oxopentanoate <=> 5-Aminolevulinate. 5-Aminolevulinate <=> (S)-4-Amino-5-oxopentanoate (R02272, EC 5.4.3.8). Catalysed by glutamate-1-semialdehyde 2,1-aminomutase: hemL (MC25239_00238).
Step 4: 5-Aminolevulinate <=> Porphobilinogen. 2 5-Aminolevulinate <=> Porphobilinogen + 2 H2O (R00036, EC 4.2.1.24). Catalysed by porphobilinogen synthase: hemB (MC25239_00472).
Step 5: Porphobilinogen <=> Hydroxymethylbilane. 4 Porphobilinogen + H2O <=> Hydroxymethylbilane + 4 Ammonia (R00084, EC 2.5.1.61). Catalysed by hydroxymethylbilane synthase: hemC (MC25239_00058).
Step 6: Hydroxymethylbilane <=> Uroporphyrinogen III. Hydroxymethylbilane <=> Uroporphyrinogen III + H2O (R03165, EC 4.2.1.75). Catalysed by uroporphyrinogen-III synthase: MC25239_00059.
Step 7: Uroporphyrinogen III <=> Coproporphyrinogen III. Uroporphyrinogen III <=> Coproporphyrinogen III + 4 CO2 (R03197, EC 4.1.1.37). Catalysed by uroporphyrinogen decarboxylase: hemE (MC25239_01187).
Step 8: Coproporphyrinogen III <=> Protoporphyrinogen IX. Coproporphyrinogen III + Oxygen <=> Protoporphyrinogen IX + 2 CO2 + 2 H2O (R03220, EC 1.3.3.3). Catalysed by coproporphyrinogen III oxidase: hemF (MC25239_01369). Alternatively: Coproporphyrinogen III + 2 S-Adenosyl-L-methionine <=> Protoporphyrinogen IX + 2 CO2 + 2 L-Methionine + 2 5'-Deoxyadenosine (R06895, EC 1.3.98.3). Catalysed by oxygen-independent coproporphyrinogen III oxidase: hemN_2 (MC25239_01535).
Step 9: Protoporphyrinogen IX <=> Protoporphyrin. Protoporphyrinogen IX + 3 Acceptor <=> Protoporphyrin + 3 Reduced acceptor (R12605, EC 1.3.99.-). Catalysed by protoporphyrinogen IX oxidase: MC25239_00433.
Step 10: Protoporphyrin <=> Heme. Protoporphyrin + Fe2+ <=> Heme + 2 H+ (R00310, EC 4.98.1.1). Catalysed by protoporphyrin/coproporphyrin ferrochelatase: hemH (MC25239_00346).

## Histidine biosynthesis, PRPP => histidine (module M00026, complete in this genome)
Step 1: 5-Phospho-alpha-D-ribose 1-diphosphate <=> 1-(5-Phospho-D-ribosyl)-ATP. 1-(5-Phospho-D-ribosyl)-ATP + Diphosphate <=> ATP + 5-Phospho-alpha-D-ribose 1-diphosphate (R01071, EC 2.4.2.17). Catalysed by ATP phosphoribosyltransferase: hisG (MC25239_01662); ATP phosphoribosyltransferase regulatory subunit: hisZ (MC25239_00816).
Step 2: 1-(5-Phospho-D-ribosyl)-ATP <=> Phosphoribosyl-AMP. 1-(5-Phospho-D-ribosyl)-ATP + H2O <=> Phosphoribosyl-AMP + Diphosphate (R04035, EC 3.6.1.31). Catalysed by phosphoribosyl-AMP cyclohydrolase / phosphoribosyl-ATP pyrophosphohydrolase: hisE (MC25239_00165).
Step 3: Phosphoribosyl-AMP <=> 5-(5-Phospho-D-ribosylaminoformimino)-1-(5-phosphoribosyl)-imidazole-4-carboxamide. Phosphoribosyl-AMP + H2O <=> 5-(5-Phospho-D-ribosylaminoformimino)-1-(5-phosphoribosyl)-imidazole-4-carboxamide (R04037, EC 3.5.4.19). Catalysed by phosphoribosyl-AMP cyclohydrolase / phosphoribosyl-ATP pyrophosphohydrolase: hisE.
Step 4: 5-(5-Phospho-D-ribosylaminoformimino)-1-(5-phosphoribosyl)-imidazole-4-carboxamide <=> N-(5'-Phospho-D-1'-ribulosylformimino)-5-amino-1-(5''-phospho-D-ribosyl)-4-imidazolecarboxamide (R04640, EC 5.3.1.16). Catalysed by phosphoribosylformimino-5-aminoimidazole carboxamide ribotide isomerase: hisA (MC25239_01416).
Step 5: N-(5'-Phospho-D-1'-ribulosylformimino)-5-amino-1-(5''-phospho-D-ribosyl)-4-imidazolecarboxamide <=> D-erythro-1-(Imidazol-4-yl)glycerol 3-phosphate. N-(5'-Phospho-D-1'-ribulosylformimino)-5-amino-1-(5''-phospho-D-ribosyl)-4-imidazolecarboxamide + L-Glutamine <=> D-erythro-1-(Imidazol-4-yl)glycerol 3-phosphate + 1-(5'-Phosphoribosyl)-5-amino-4-imidazolecarboxamide + L-Glutamate (R04558, EC 4.3.2.10). Catalysed by imidazole glycerol-phosphate synthase subunit HisF: hisF (MC25239_01702); imidazole glycerol-phosphate synthase subunit HisH: hisH1 (MC25239_01761).
Step 6: D-erythro-1-(Imidazol-4-yl)glycerol 3-phosphate <=> 3-(Imidazol-4-yl)-2-oxopropyl phosphate. D-erythro-1-(Imidazol-4-yl)glycerol 3-phosphate <=> 3-(Imidazol-4-yl)-2-oxopropyl phosphate + H2O (R03457, EC 4.2.1.19). Catalysed by imidazoleglycerol-phosphate dehydratase: hisB (MC25239_01760).
Step 7: 3-(Imidazol-4-yl)-2-oxopropyl phosphate <=> L-Histidinol phosphate. L-Histidinol phosphate + 2-Oxoglutarate <=> 3-(Imidazol-4-yl)-2-oxopropyl phosphate + L-Glutamate (R03243, EC 2.6.1.9). Catalysed by histidinol-phosphate aminotransferase: hisC (MC25239_01660).
Step 8: L-Histidinol phosphate <=> L-Histidinol. Reaction R03013. No gene is listed for this step.
Step 9: L-Histidinol <=> L-Histidinal. L-Histidinol + NAD+ <=> L-Histidinal + NADH + H+ (R03012, EC 1.1.1.23). Catalysed by histidinol dehydrogenase: hisD (MC25239_01661).
Step 10: L-Histidinal <=> L-Histidine. L-Histidinal + H2O + NAD+ <=> L-Histidine + NADH + H+ (R01163, EC 1.1.1.23). Catalysed by histidinol dehydrogenase: hisD.

## Gluconeogenesis, oxaloacetate => fructose-6P (module M00003, complete in this genome)
Step 1: Oxaloacetate <=> Phosphoenolpyruvate. GTP + Oxaloacetate <=> GDP + Phosphoenolpyruvate + CO2 (R00431, EC 4.1.1.32). Catalysed by phosphoenolpyruvate carboxykinase (GTP): pckG (MC25239_00993). Alternatively: ITP + Oxaloacetate <=> IDP + Phosphoenolpyruvate + CO2 (R00726, EC 4.1.1.32). Catalysed by phosphoenolpyruvate carboxykinase (GTP): pckG.
Step 2: Phosphoenolpyruvate <=> 2-Phospho-D-glycerate. 2-Phospho-D-glycerate <=> Phosphoenolpyruvate + H2O (R00658, EC 4.2.1.11). Catalysed by enolase 1/2/3: eno (MC25239_01281).
Step 3: 2-Phospho-D-glycerate <=> 3-Phospho-D-glycerate (R01518, EC 5.4.2.11, 5.4.2.12). Catalysed by 2,3-bisphosphoglycerate-dependent phosphoglycerate mutase: MC25239_00829; 2,3-bisphosphoglycerate-independent phosphoglycerate mutase: gpmI (MC25239_01048).
Step 4: 3-Phospho-D-glycerate <=> 3-Phospho-D-glyceroyl phosphate. ATP + 3-Phospho-D-glycerate <=> ADP + 3-Phospho-D-glyceroyl phosphate (R01512, EC 2.7.2.3). Catalysed by phosphoglycerate kinase: pgk (MC25239_01019).
Step 5: 3-Phospho-D-glyceroyl phosphate <=> D-Glyceraldehyde 3-phosphate. D-Glyceraldehyde 3-phosphate + Orthophosphate + NAD+ <=> 3-Phospho-D-glyceroyl phosphate + NADH + H+ (R01061, EC 1.2.1.12). Catalysed by glyceraldehyde 3-phosphate dehydrogenase (phosphorylating): gapA (MC25239_00647), gap (MC25239_01190).
Step 6: D-Glyceraldehyde 3-phosphate <=> Glycerone phosphate (R01015, EC 5.3.1.1). Catalysed by triosephosphate isomerase (TIM): tpiA (MC25239_01686).
Step 7: Glycerone phosphate + D-Glyceraldehyde 3-phosphate <=> D-Fructose 1,6-bisphosphate. D-Fructose 1,6-bisphosphate <=> Glycerone phosphate + D-Glyceraldehyde 3-phosphate (R01068, EC 4.1.2.13). Catalysed by fructose-bisphosphate aldolase, class II: fda (MC25239_01017).
Step 8: D-Fructose 1,6-bisphosphate <=> D-Fructose 6-phosphate. D-Fructose 1,6-bisphosphate + H2O <=> D-Fructose 6-phosphate + Orthophosphate (R00762, EC 3.1.3.11). Catalysed by fructose-1,6-bisphosphatase I: fbp_2 (MC25239_00420).

## Deoxyribonucleotide biosynthesis, ADP/GDP/CDP/UDP => dATP/dGTP/dCTP/dUTP (module M00053, complete in this genome)
Step 1: ADP <=> dADP. dADP + Thioredoxin disulfide + H2O <=> Thioredoxin + ADP (R02017, EC 1.17.4.1). Catalysed by ribonucleoside-diphosphate reductase alpha chain: nrdA (MC25239_00852); ribonucleoside-diphosphate reductase beta chain: nrdB (MC25239_00902).
Step 2: dADP <=> dATP. ATP + dADP <=> ADP + dATP (R01137, EC 2.7.4.6). Catalysed by nucleoside-diphosphate kinase: ndk (MC25239_00837).
Step 3: New starting compound: GDP <=> dGDP. dGDP + Thioredoxin disulfide + H2O <=> GDP + Thioredoxin (R02019, EC 1.17.4.1). Catalysed by ribonucleoside-diphosphate reductase alpha chain: nrdA; ribonucleoside-diphosphate reductase beta chain: nrdB.
Step 4: dGDP <=> dGTP. ATP + dGDP <=> ADP + dGTP (R01857, EC 2.7.4.6). Catalysed by nucleoside-diphosphate kinase: ndk.
Step 5: New starting compound: CDP <=> dCDP. dCDP + Thioredoxin disulfide + H2O <=> Thioredoxin + CDP (R02024, EC 1.17.4.1). Catalysed by ribonucleoside-diphosphate reductase alpha chain: nrdA; ribonucleoside-diphosphate reductase beta chain: nrdB.
Step 6: dCDP <=> dCTP. ATP + dCDP <=> ADP + dCTP (R02326, EC 2.7.4.6). Catalysed by nucleoside-diphosphate kinase: ndk.
Step 7: New starting compound: UDP <=> dUDP. dUDP + Thioredoxin disulfide + H2O <=> Thioredoxin + UDP (R02018, EC 1.17.4.1). Catalysed by ribonucleoside-diphosphate reductase alpha chain: nrdA; ribonucleoside-diphosphate reductase beta chain: nrdB.
Step 8: dUDP <=> dUTP. ATP + dUDP <=> ADP + dUTP (R02331, EC 2.7.4.6). Catalysed by nucleoside-diphosphate kinase: ndk.

## Siroheme biosynthesis, glutamyl-tRNA => siroheme (module M00846, complete in this genome)
Step 1: L-Glutamyl-tRNA(Glu) <=> (S)-4-Amino-5-oxopentanoate. Reaction R04109 (hemA), as in step 2 of module M00121.
Step 2: (S)-4-Amino-5-oxopentanoate <=> 5-Aminolevulinate. Reaction R02272 (hemL), as in step 3 of module M00121.
Step 3: 5-Aminolevulinate <=> Porphobilinogen. Reaction R00036 (hemB), as in step 4 of module M00121.
Step 4: Porphobilinogen <=> Hydroxymethylbilane. Reaction R00084 (hemC), as in step 5 of module M00121.
Step 5: Hydroxymethylbilane <=> Uroporphyrinogen III. Reaction R03165 (MC25239_00059), as in step 6 of module M00121.
Step 6: Uroporphyrinogen III <=> Precorrin 2. 2 S-Adenosyl-L-methionine + Uroporphyrinogen III <=> 2 S-Adenosyl-L-homocysteine + Precorrin 2 (R03194, EC 2.1.1.107). Catalysed by uroporphyrin-III C-methyltransferase / precorrin-2 dehydrogenase / sirohydrochlorin ferrochelatase: cysG (MC25239_01107).
Step 7: Precorrin 2 <=> Sirohydrochlorin. Precorrin 2 + NAD+ <=> Sirohydrochlorin + NADH + H+ (R03947, EC 1.3.1.76). Catalysed by uroporphyrin-III C-methyltransferase / precorrin-2 dehydrogenase / sirohydrochlorin ferrochelatase: cysG.
Step 8: Sirohydrochlorin <=> Siroheme. Siroheme + 2 H+ <=> Fe2+ + Sirohydrochlorin (R02864, EC 4.99.1.4). Catalysed by uroporphyrin-III C-methyltransferase / precorrin-2 dehydrogenase / sirohydrochlorin ferrochelatase: cysG.

## PreQ1 biosynthesis, GTP => 7-Aminomethyl-7-deazaguanine (module M00988, complete in this genome)
Step 1: GTP <=> Formamidopyrimidine nucleoside triphosphate. GTP + H2O <=> Formamidopyrimidine nucleoside triphosphate (R00428, EC 3.5.4.16). Catalysed by GTP cyclohydrolase IA: folE (MC25239_01062).
Step 2: Formamidopyrimidine nucleoside triphosphate <=> 2,5-Diaminopyrimidine nucleoside triphosphate. Formamidopyrimidine nucleoside triphosphate + H2O <=> 2,5-Diaminopyrimidine nucleoside triphosphate + Formate (R05046, EC 3.5.4.16). Catalysed by GTP cyclohydrolase IA: folE.
Step 3: 2,5-Diaminopyrimidine nucleoside triphosphate <=> 2,5-Diamino-6-(5'-triphosphoryl-3',4'-trihydroxy-2'-oxopentyl)-amino-4-oxopyrimidine (R05048, EC 3.5.4.16). Catalysed by GTP cyclohydrolase IA: folE.
Step 4: 2,5-Diamino-6-(5'-triphosphoryl-3',4'-trihydroxy-2'-oxopentyl)-amino-4-oxopyrimidine <=> 7,8-Dihydroneopterin 3'-triphosphate. 7,8-Dihydroneopterin 3'-triphosphate + H2O <=> 2,5-Diamino-6-(5'-triphosphoryl-3',4'-trihydroxy-2'-oxopentyl)-amino-4-oxopyrimidine (R04639, EC 3.5.4.16). Catalysed by GTP cyclohydrolase IA: folE.
Step 5: 7,8-Dihydroneopterin 3'-triphosphate <=> 6-Carboxy-5,6,7,8-tetrahydropterin. 7,8-Dihydroneopterin 3'-triphosphate + H2O <=> 6-Carboxy-5,6,7,8-tetrahydropterin + Acetaldehyde + Triphosphate (R09959, EC 4.1.2.50). Catalysed by 6-pyruvoyltetrahydropterin/6-carboxytetrahydropterin synthase: MC25239_00908.
Step 6: 6-Carboxy-5,6,7,8-tetrahydropterin <=> 7-Carboxy-7-carbaguanine. 6-Carboxy-5,6,7,8-tetrahydropterin <=> 7-Carboxy-7-carbaguanine + Ammonia (R10002, EC 4.3.99.3). Catalysed by 7-carboxy-7-deazaguanine synthase: queE (MC25239_00378).
Step 7: 7-Carboxy-7-carbaguanine <=> 7-Cyano-7-carbaguanine. 2 ATP + Ammonia + 7-Carboxy-7-carbaguanine <=> 2 AMP + 2 Diphosphate + 7-Cyano-7-carbaguanine (R09978, EC 6.3.4.20). Catalysed by 7-cyano-7-deazaguanine synthase: queC (MC25239_00876).
Step 8: 7-Cyano-7-carbaguanine <=> 7-Aminomethyl-7-carbaguanine. 7-Aminomethyl-7-carbaguanine + 2 NADP+ <=> 7-Cyano-7-carbaguanine + 2 NADPH + 2 H+ (R07605, EC 1.7.1.13). Catalysed by 7-cyano-7-deazaguanine reductase: queF (MC25239_01383).

## Shikimate pathway, phosphoenolpyruvate + erythrose-4P => chorismate (module M00022, complete in this genome)
Step 1: Phosphoenolpyruvate + D-Erythrose 4-phosphate <=> 2-Dehydro-3-deoxy-D-arabino-heptonate 7-phosphate. Phosphoenolpyruvate + D-Erythrose 4-phosphate + H2O <=> 2-Dehydro-3-deoxy-D-arabino-heptonate 7-phosphate + Orthophosphate (R01826, EC 2.5.1.54). Catalysed by 3-deoxy-7-phosphoheptulonate synthase: aroF (MC25239_01135).
Step 2: 2-Dehydro-3-deoxy-D-arabino-heptonate 7-phosphate <=> 3-Dehydroquinate. 2-Dehydro-3-deoxy-D-arabino-heptonate 7-phosphate <=> 3-Dehydroquinate + Orthophosphate (R03083, EC 4.2.3.4). Catalysed by 3-dehydroquinate synthase: aroB (MC25239_01391).
Step 3: 3-Dehydroquinate <=> 3-Dehydroshikimate. 3-Dehydroquinate <=> 3-Dehydroshikimate + H2O (R03084, EC 4.2.1.10). Catalysed by 3-dehydroquinate dehydratase II: aroQ (MC25239_01078).
Step 4: 3-Dehydroshikimate <=> Shikimate. Shikimate + NADP+ <=> 3-Dehydroshikimate + NADPH + H+ (R02413, EC 1.1.1.25). Catalysed by shikimate dehydrogenase: aroE (MC25239_00257).
Step 5: Shikimate <=> Shikimate 3-phosphate. ATP + Shikimate <=> ADP + Shikimate 3-phosphate (R02412, EC 2.7.1.71). Catalysed by shikimate kinase: aroK (MC25239_01392).
